A KEGG organism pathway
Organism: Parageobacillus toebii NBRC 107807 (Prokaryotes > Bacteria > Bacilli > Parageobacillus) (part 1 of 2)
Derived from the reference map by orthology, which does not show that the pathway is active here.

Reaction sequence 1:
1) D-Fructose 6-phosphate + D-Glyceraldehyde 3-phosphate <=> D-Erythrose 4-phosphate + D-Xylulose 5-phosphate (R01067, EC 2.2.1.1). Catalysed by transketolase: tkt (DER53_10765).
2) D-Erythrose 4-phosphate + D-Fructose 6-phosphate <=> Sedoheptulose 7-phosphate + D-Glyceraldehyde 3-phosphate. Sedoheptulose 7-phosphate + D-Glyceraldehyde 3-phosphate <=> D-Erythrose 4-phosphate + D-Fructose 6-phosphate (R08575, EC 2.2.1.2). Catalysed by transaldolase: fsa (DER53_04180).
3) Sedoheptulose 7-phosphate + D-Glyceraldehyde 3-phosphate <=> D-Ribose 5-phosphate + D-Xylulose 5-phosphate (R01641, EC 2.2.1.1). Catalysed by transketolase: tkt.
4) D-Xylulose 5-phosphate <=> D-Ribulose 5-phosphate. D-Ribulose 5-phosphate <=> D-Xylulose 5-phosphate (R01529, EC 5.1.3.1). Catalysed by ribulose-phosphate 3-epimerase: DER53_09915.
5) D-Ribulose 5-phosphate <=> D-Ribose 5-phosphate. D-Ribose 5-phosphate <=> D-Ribulose 5-phosphate (R01056, EC 5.3.1.6). Catalysed by ribose 5-phosphate isomerase B: rpiB (DER53_04090).

Reaction sequence 2:
1) D-Ribulose 5-phosphate + Formaldehyde <=> D-arabino-Hex-3-ulose 6-phosphate (R05338, EC 4.1.2.43). Catalysed by 3-hexulose-6-phosphate synthase: hxlA (DER53_08130).
2) D-arabino-Hex-3-ulose 6-phosphate <=> D-Fructose 6-phosphate (R05339, EC 5.3.1.27). Catalysed by 6-phospho-3-hexuloisomerase: hxlB (DER53_08125).
3) D-Fructose 6-phosphate <=> D-Fructose 1,6-bisphosphate. ATP + D-Fructose 6-phosphate <=> ADP + D-Fructose 1,6-bisphosphate (R00756, EC 2.7.1.11). Catalysed by 6-phosphofructokinase 1: pfkA (DER53_01265).
4) D-Fructose 1,6-bisphosphate <=> D-Glyceraldehyde 3-phosphate. D-Fructose 1,6-bisphosphate <=> Glycerone phosphate + D-Glyceraldehyde 3-phosphate (R01068, EC 4.1.2.13). Catalysed by fructose-bisphosphate aldolase, class II: DER53_04185, fba (DER53_15230).

Reaction sequence 3:
1) Acetyl-CoA <=> Acetyl phosphate. Acetyl-CoA + Orthophosphate <=> CoA + Acetyl phosphate (R00230, EC 2.3.1.8). Catalysed by phosphate acetyltransferase: pta (DER53_04325).
2) Acetyl phosphate <=> Acetate. ATP + Acetate <=> ADP + Acetyl phosphate (R00315, EC 2.7.2.1). Catalysed by acetate kinase: DER53_01370.

Reaction sequence 4 (genes listed for only part of it):
1) CO2 + D-Ribulose 1,5-bisphosphate <=> 3-Phospho-D-glycerate. Reaction R00024. No gene is listed for this step.
2) 3-Phospho-D-glycerate <=> 3-Phospho-D-glyceroyl phosphate. ATP + 3-Phospho-D-glycerate <=> ADP + 3-Phospho-D-glyceroyl phosphate (R01512, EC 2.7.2.3). Catalysed by phosphoglycerate kinase: DER53_02780.
3) 3-Phospho-D-glyceroyl phosphate <=> D-Glyceraldehyde 3-phosphate. D-Glyceraldehyde 3-phosphate + Orthophosphate + NAD+ <=> 3-Phospho-D-glyceroyl phosphate + NADH + H+ (R01061, EC 1.2.1.12, 1.2.1.59). Catalysed by glyceraldehyde 3-phosphate dehydrogenase (phosphorylating): gap (DER53_02785); glyceraldehyde-3-phosphate dehydrogenase (NAD(P)+) (phosphorylating): DER53_01190. Alternatively: D-Glyceraldehyde 3-phosphate + Orthophosphate + NADP+ <=> 3-Phospho-D-glyceroyl phosphate + NADPH + H+ (R01063, EC 1.2.1.59). Catalysed by glyceraldehyde-3-phosphate dehydrogenase (NAD(P)+) (phosphorylating): DER53_01190.
4) D-Glyceraldehyde 3-phosphate <=> Glycerone phosphate (R01015, EC 5.3.1.1). Catalysed by triosephosphate isomerase (TIM): DER53_02775.
5) D-Glyceraldehyde 3-phosphate + Glycerone phosphate <=> D-Fructose 1,6-bisphosphate. Reaction R01068 (DER53_04185, fba), as in step 4 of reaction sequence 2.
6) D-Fructose 1,6-bisphosphate <=> D-Fructose 6-phosphate. D-Fructose 1,6-bisphosphate + H2O <=> D-Fructose 6-phosphate + Orthophosphate (R00762, EC 3.1.3.11). Catalysed by fructose-1,6-bisphosphatase II: glpX (DER53_04170).
7) D-Fructose 6-phosphate + D-Glyceraldehyde 3-phosphate <=> D-Erythrose 4-phosphate + D-Xylulose 5-phosphate. Reaction R01067 (tkt), as in step 1 of reaction sequence 1.
8) D-Erythrose 4-phosphate + Glycerone phosphate <=> Sedoheptulose 1,7-bisphosphate. Sedoheptulose 1,7-bisphosphate <=> Glycerone phosphate + D-Erythrose 4-phosphate (R01829, EC 4.1.2.13). Catalysed by fructose-bisphosphate aldolase, class II: DER53_04185, fba.
9) From the product of step 7: D-Erythrose 4-phosphate + D-Fructose 6-phosphate <=> Sedoheptulose 7-phosphate + D-Glyceraldehyde 3-phosphate. Reaction R08575 (fsa), as in step 2 of reaction sequence 1.
10) From the product of step 8: Sedoheptulose 1,7-bisphosphate <=> Sedoheptulose 7-phosphate. Reaction R01845. No gene is listed for this step.
11) Sedoheptulose 7-phosphate + D-Glyceraldehyde 3-phosphate <=> D-Ribose 5-phosphate + D-Xylulose 5-phosphate. Reaction R01641 (tkt), as in step 3 of reaction sequence 1.
12) D-Ribose 5-phosphate <=> D-Ribulose 5-phosphate. Reaction R01056 (rpiB), as in step 5 of reaction sequence 1.
13) From the product of step 11: D-Xylulose 5-phosphate <=> D-Ribulose 5-phosphate. Reaction R01529 (DER53_09915), as in step 4 of reaction sequence 1.
14) D-Ribulose 5-phosphate <=> D-Ribulose 1,5-bisphosphate. Reaction R01523. No gene is listed for this step.

Reaction sequence 5 (genes listed for only part of it):
1) beta-D-Glucose 6-phosphate <=> D-Glucono-1,5-lactone 6-phosphate. beta-D-Glucose 6-phosphate + NADP+ <=> D-Glucono-1,5-lactone 6-phosphate + NADPH + H+ (R02736, EC 1.1.1.363, 1.1.1.49). Catalysed by glucose-6-phosphate 1-dehydrogenase: DER53_08085, DER53_16210. Alternatively: beta-D-Glucose 6-phosphate + NAD+ <=> D-Glucono-1,5-lactone 6-phosphate + NADH + H+ (R10907, EC 1.1.1.363). Catalysed by glucose-6-phosphate 1-dehydrogenase: DER53_08085, DER53_16210.
2) D-Glucono-1,5-lactone 6-phosphate <=> 6-Phospho-D-gluconate. Reaction R02035. No gene is listed for this step.
3) 6-Phospho-D-gluconate <=> D-Ribulose 5-phosphate. 6-Phospho-D-gluconate + NADP+ <=> D-Ribulose 5-phosphate + CO2 + NADPH + H+ (R01528, EC 1.1.1.44). Catalysed by 6-phosphogluconate dehydrogenase: gnd (DER53_08080), gndA (DER53_16220). Alternatively: 6-Phospho-D-gluconate + NAD+ <=> D-Ribulose 5-phosphate + CO2 + NADH + H+ (R10221, EC 1.1.1.343). Catalysed by 6-phosphogluconate dehydrogenase: gnd, gndA.
4) D-Ribulose 5-phosphate <=> D-Xylulose 5-phosphate. Reaction R01529 (DER53_09915), as in step 4 of reaction sequence 1.
5) From the product of step 3: D-Ribulose 5-phosphate <=> D-Ribose 5-phosphate. Reaction R01056 (rpiB), as in step 5 of reaction sequence 1.
6) D-Ribose 5-phosphate + D-Xylulose 5-phosphate <=> Sedoheptulose 7-phosphate + D-Glyceraldehyde 3-phosphate. Reaction R01641 (tkt), as in step 3 of reaction sequence 1.
7) Sedoheptulose 7-phosphate + D-Glyceraldehyde 3-phosphate <=> D-Erythrose 4-phosphate + D-Fructose 6-phosphate. Reaction R08575 (fsa), as in step 2 of reaction sequence 1.
8) D-Erythrose 4-phosphate + D-Xylulose 5-phosphate <=> D-Fructose 6-phosphate + D-Glyceraldehyde 3-phosphate. Reaction R01067 (tkt), as in step 1 of reaction sequence 1.
9) D-Fructose 6-phosphate <=> alpha-D-Glucose 6-phosphate. alpha-D-Glucose 6-phosphate <=> D-Fructose 6-phosphate (R13199, EC 5.3.1.9). Catalysed by glucose-6-phosphate isomerase: DER53_02065, DER53_08075.
10) alpha-D-Glucose 6-phosphate <=> beta-D-Glucose 6-phosphate (R02739, EC 5.3.1.9). Catalysed by glucose-6-phosphate isomerase: DER53_02065, DER53_08075.

Reaction sequence 6 (genes listed for only part of it):
1) Acetyl-CoA <=> Pyruvate. 2 Reduced ferredoxin + Acetyl-CoA + CO2 + 2 H+ <=> 2 Oxidized ferredoxin + Pyruvate + CoA (R01196, EC 1.2.7.11). Catalysed by 2-oxoglutarate/2-oxoacid ferredoxin oxidoreductase subunit alpha: DER53_10530; 2-oxoglutarate/2-oxoacid ferredoxin oxidoreductase subunit beta: DER53_10535.
2) Pyruvate <=> Phosphoenolpyruvate. Reaction R00199 or R00206. No gene is listed for this step.
3) Phosphoenolpyruvate <=> Oxaloacetate. Reaction R00345. No gene is listed for this step.
* Alternative to steps 2-3: Pyruvate <=> Oxaloacetate. ATP + Pyruvate + HCO3- <=> ADP + Orthophosphate + Oxaloacetate (R00344, EC 6.4.1.1). Catalysed by pyruvate carboxylase: pyc (DER53_09475).
4) Oxaloacetate <=> (S)-Malate. (S)-Malate + NAD+ <=> Oxaloacetate + NADH + H+ (R00342, EC 1.1.1.37). Catalysed by malate dehydrogenase: mdh (DER53_01225).
5) (S)-Malate <=> Fumarate. (S)-Malate <=> Fumarate + H2O (R01082, EC 4.2.1.2). Catalysed by fumarate hydratase, class I: DER53_06745.
6) Fumarate <=> Succinate. Quinone + Succinate <=> Hydroquinone + Fumarate (R02164, EC 1.3.5.1). Catalysed by succinate dehydrogenase flavoprotein subunit: sdhA (DER53_00915); succinate dehydrogenase iron-sulfur subunit: sdhB (DER53_00910); succinate dehydrogenase cytochrome b subunit: DER53_00920.
7) Succinate <=> Succinyl-CoA. ATP + Succinate + CoA <=> ADP + Orthophosphate + Succinyl-CoA (R00405, EC 6.2.1.5). Catalysed by succinyl-CoA synthetase alpha subunit: sucD (DER53_10070); succinyl-CoA synthetase beta subunit: sucC (DER53_10065).
8) Succinyl-CoA <=> 2-Oxoglutarate. 2 Reduced ferredoxin + Succinyl-CoA + CO2 + 2 H+ <=> 2 Oxidized ferredoxin + 2-Oxoglutarate + CoA (R01197, EC 1.2.7.11, 1.2.7.3). Catalysed by 2-oxoglutarate/2-oxoacid ferredoxin oxidoreductase subunit alpha: DER53_10530; 2-oxoglutarate/2-oxoacid ferredoxin oxidoreductase subunit beta: DER53_10535.
9) 2-Oxoglutarate <=> Isocitrate. Isocitrate + NADP+ <=> 2-Oxoglutarate + CO2 + NADPH + H+ (R00267, EC 1.1.1.42). Catalysed by isocitrate dehydrogenase: icd (DER53_01230), DER53_06830.
10) Isocitrate <=> cis-Aconitate. Isocitrate <=> cis-Aconitate + H2O (R01900, EC 4.2.1.3). Catalysed by aconitate hydratase: acnA (DER53_10850).
11) cis-Aconitate <=> Citrate. Citrate <=> cis-Aconitate + H2O (R01325, EC 4.2.1.3). Catalysed by aconitate hydratase: acnA.
12) Citrate <=> (3S)-Citryl-CoA. Reaction R01322. No gene is listed for this step.
13) (3S)-Citryl-CoA <=> Oxaloacetate + Acetyl-CoA. Reaction R00354. No gene is listed for this step.

Reaction sequence 7 (genes listed for only part of it):
1) Phenylacetic acid <=> Phenylacetyl-CoA. ATP + Phenylacetic acid + CoA <=> AMP + Diphosphate + Phenylacetyl-CoA (R02539, EC 6.2.1.30). Catalysed by phenylacetate-CoA ligase: DER53_14355, paaF (DER53_14825).
2) Phenylacetyl-CoA <=> 2-(1,2-Epoxy-1,2-dihydrophenyl)acetyl-CoA. Phenylacetyl-CoA + Oxygen + NADPH + H+ <=> 2-(1,2-Epoxy-1,2-dihydrophenyl)acetyl-CoA + H2O + NADP+ (R09838, EC 1.14.13.149). Catalysed by ring-1,2-phenylacetyl-CoA epoxidase subunit PaaA: paaG (DER53_14820); ring-1,2-phenylacetyl-CoA epoxidase subunit PaaB: paaH (DER53_14815); ring-1,2-phenylacetyl-CoA epoxidase subunit PaaC: paaC (DER53_14810); ring-1,2-phenylacetyl-CoA epoxidase subunit PaaD: paaJ (DER53_14805).
3) 2-(1,2-Epoxy-1,2-dihydrophenyl)acetyl-CoA <=> 2-Oxepin-2(3H)-ylideneacetyl-CoA (R09837, EC 5.3.3.18). Catalysed by 2-(1,2-epoxy-1,2-dihydrophenyl)acetyl-CoA isomerase: DER53_14790.
4) 2-Oxepin-2(3H)-ylideneacetyl-CoA <=> 3-Oxo-5,6-dehydrosuberyl-CoA semialdehyde. Reaction R09836. No gene is listed for this step.
5) 3-Oxo-5,6-dehydrosuberyl-CoA semialdehyde <=> 3-Oxo-5,6-dehydrosuberyl-CoA. Reaction R09820. No gene is listed for this step.
6) 3-Oxo-5,6-dehydrosuberyl-CoA <=> 5-Carboxy-2-pentenoyl-CoA. 3-Oxo-5,6-dehydrosuberyl-CoA + CoA <=> 5-Carboxy-2-pentenoyl-CoA + Acetyl-CoA (R09839, EC 2.3.1.223). Catalysed by 2-(1,2-epoxy-1,2-dihydrophenyl)acetyl-CoA isomerase: DER53_14790.
7) 5-Carboxy-2-pentenoyl-CoA <=> (3S)-3-Hydroxyadipyl-CoA. 5-Carboxy-2-pentenoyl-CoA + H2O <=> (3S)-3-Hydroxyadipyl-CoA (R06942, EC 4.2.1.17). Catalysed by enoyl-CoA hydratase: DER53_14795.
8) (3S)-3-Hydroxyadipyl-CoA <=> 3-Oxoadipyl-CoA. (3S)-3-Hydroxyadipyl-CoA + NAD+ <=> 3-Oxoadipyl-CoA + NADH + H+ (R06941, EC 1.1.1.157). Catalysed by 3-hydroxybutyryl-CoA dehydrogenase: DER53_04230, DER53_10710, DER53_14445, DER53_14780.
9) 3-Oxoadipyl-CoA <=> Succinyl-CoA. Succinyl-CoA + Acetyl-CoA <=> CoA + 3-Oxoadipyl-CoA (R00829, EC 2.3.1.16). Catalysed by acetyl-CoA acyltransferase: DER53_02460, DER53_10715.

Reaction sequence 8 (genes listed for only part of it):
1) Oxaloacetate + Propanoyl-CoA <=> 2-Methylcitrate. 2-Methylcitrate + CoA <=> Propanoyl-CoA + Oxaloacetate + H2O (R00931, EC 2.3.3.5). Catalysed by 2-methylcitrate synthase: citZ (DER53_01235).
2) 2-Methylcitrate <=> 2-Methyl-trans-aconitate. Reaction R11263. No gene is listed for this step.
3) 2-Methyl-trans-aconitate <=> (Z)-But-2-ene-1,2,3-tricarboxylate. Reaction R11264. No gene is listed for this step.
4) (Z)-But-2-ene-1,2,3-tricarboxylate <=> (2S,3R)-3-Hydroxybutane-1,2,3-tricarboxylate. (2S,3R)-3-Hydroxybutane-1,2,3-tricarboxylate <=> (Z)-But-2-ene-1,2,3-tricarboxylate + H2O (R04425, EC 4.2.1.99). Catalysed by aconitate hydratase A / 2-methylisocitrate dehydratase: acnA.
5) (2S,3R)-3-Hydroxybutane-1,2,3-tricarboxylate <=> Succinate. (2S,3R)-3-Hydroxybutane-1,2,3-tricarboxylate <=> Pyruvate + Succinate (R00409, EC 4.1.3.30). Catalysed by isocitrate/methylisocitrate lyase: aceA (DER53_07910).
6) Succinate <=> Fumarate. Reaction R02164 (sdhA, sdhB, DER53_00920), as in step 6 of reaction sequence 6.
7) Fumarate <=> (S)-Malate. Reaction R01082 (DER53_06745), as in step 5 of reaction sequence 6.
8) (S)-Malate <=> Oxaloacetate. Reaction R00342 (mdh), as in step 4 of reaction sequence 6. Alternatively: (S)-Malate + Quinone <=> Oxaloacetate + Hydroquinone (R00361, EC 1.1.5.4). Catalysed by malate dehydrogenase (quinone): DER53_11530.

Reaction sequence 9 (genes listed for only part of it):
1) Nitrate <=> Nitrite. Nitrite + Acceptor + H2O <=> Nitrate + Reduced acceptor (R00798, EC 1.7.99.-). Catalysed by nitrate reductase / nitrite oxidoreductase, alpha subunit: DER53_08280, DER53_12165; nitrate reductase / nitrite oxidoreductase, beta subunit: narH (DER53_08285), narH (DER53_12160); nitrate reductase gamma subunit: narI (DER53_08295), narI (DER53_12150).
2) Nitrite <=> Nitric oxide. Nitric oxide + H2O + Ferricytochrome c <=> Nitrite + Ferrocytochrome c + H+ (R00783, EC 1.7.2.1). Catalysed by nitrite reductase (NO-forming): DER53_08265. Alternatively: Nitric oxide + H2O + Oxidized azurin <=> Nitrite + Reduced azurin + H+ (R00785, EC 1.7.2.1). Catalysed by nitrite reductase (NO-forming): DER53_08265.
3) Nitric oxide <=> Nitrous oxide. 2 Nitric oxide + 2 Ferrocytochrome c + 2 H+ <=> Nitrous oxide + 2 Ferricytochrome c + H2O (R00294, EC 1.7.2.5). Catalysed by nitric oxide reductase subunit B: DER53_08240.
4) Nitrous oxide <=> Nitrogen. Reaction R02804. No gene is listed for this step.

Reaction sequence 10 (genes listed for only part of it):
1) 3,4-Dihydroxyphenylacetate <=> 2-Hydroxy-5-carboxymethylmuconate semialdehyde. Reaction R03303. No gene is listed for this step.
2) 2-Hydroxy-5-carboxymethylmuconate semialdehyde <=> 5-Carboxymethyl-2-hydroxymuconate. 2-Hydroxy-5-carboxymethylmuconate semialdehyde + NAD+ + H2O <=> 5-Carboxymethyl-2-hydroxymuconate + NADH + H+ (R04418, EC 1.2.1.60). Catalysed by 5-carboxymethyl-2-hydroxymuconic-semialdehyde dehydrogenase: hpaE (DER53_14645).
3) 5-Carboxymethyl-2-hydroxymuconate <=> 5-Carboxy-2-oxohept-3-enedioate (R04379, EC 5.3.3.10). Catalysed by 5-carboxymethyl-2-hydroxymuconate isomerase: DER53_14650.
4) 5-Carboxy-2-oxohept-3-enedioate <=> 2-Hydroxyhepta-2,4-dienedioate. 5-Carboxy-2-oxohept-3-enedioate <=> 2-Hydroxyhepta-2,4-dienedioate + CO2 (R04380, EC 4.1.1.68). Catalysed by 5-oxopent-3-ene-1,2,5-tricarboxylate decarboxylase / 2-hydroxyhepta-2,4-diene-1,7-dioate isomerase: DER53_14655, DER53_14660.
5) 2-Hydroxyhepta-2,4-dienedioate <=> 2-Oxohept-3-enedioate. 2-Oxohept-3-enedioate <=> 2-Hydroxyhepta-2,4-dienedioate (R04134, EC 5.3.3.-). Catalysed by 5-oxopent-3-ene-1,2,5-tricarboxylate decarboxylase / 2-hydroxyhepta-2,4-diene-1,7-dioate isomerase: DER53_14655, DER53_14660.

Reaction sequence 11 (genes listed for only part of it):
1) Sulfate <=> Adenylyl sulfate. ATP + Sulfate <=> Diphosphate + Adenylyl sulfate (R00529, EC 2.7.7.4). Catalysed by sulfate adenylyltransferase: sat (DER53_06685).
2) Adenylyl sulfate <=> 3'-Phosphoadenylyl sulfate. ATP + Adenylyl sulfate <=> ADP + 3'-Phosphoadenylyl sulfate (R00509, EC 2.7.1.25). Catalysed by adenylylsulfate kinase: cysC (DER53_06680).
3) 3'-Phosphoadenylyl sulfate <=> Sulfite. Thioredoxin + 3'-Phosphoadenylyl sulfate <=> Thioredoxin disulfide + Sulfite + Adenosine 3',5'-bisphosphate (R02021, EC 1.8.4.8). Catalysed by phosphoadenosine phosphosulfate reductase: DER53_06690.
4) Sulfite <=> Hydrogen sulfide. Reaction R00858 or R00859. No gene is listed for this step.

Further reactions:
* Acetyl-CoA <=> Malonyl-CoA. ATP + Acetyl-CoA + HCO3- <=> ADP + Orthophosphate + Malonyl-CoA (R00742, EC 6.4.1.2). Catalysed by acetyl-CoA carboxylase, biotin carboxylase subunit: accC (DER53_13640), accC (DER53_16425); acetyl-CoA carboxylase carboxyl transferase subunit alpha: accA (DER53_01270); acetyl-CoA carboxylase carboxyl transferase subunit beta: DER53_01275; acetyl-CoA carboxylase biotin carboxyl carrier protein: DER53_13635, accB (DER53_16430).
* 3-Hydroxypropionyl-CoA <=> Propenoyl-CoA. 3-Hydroxypropionyl-CoA <=> Propenoyl-CoA + H2O (R03045, EC 4.2.1.17). Catalysed by enoyl-CoA hydratase: DER53_14795.
* Propenoyl-CoA <=> Propanoyl-CoA. Propanoyl-CoA + NADP+ <=> Propenoyl-CoA + NADPH + H+ (R00919, EC 1.3.1.-). Catalysed by acrylyl-CoA reductase (NADPH): DER53_11190.
* Propanoyl-CoA <=> (S)-Methylmalonyl-CoA. ATP + Propanoyl-CoA + HCO3- <=> ADP + Orthophosphate + (S)-Methylmalonyl-CoA (R01859, EC 6.4.1.3). Catalysed by propionyl-CoA carboxylase beta subunit: DER53_16250.
* (S)-Methylmalonyl-CoA <=> (R)-Methylmalonyl-CoA. (R)-Methylmalonyl-CoA <=> (S)-Methylmalonyl-CoA (R02765, EC 5.1.99.1). Catalysed by methylmalonyl-CoA/ethylmalonyl-CoA epimerase: mce (DER53_16255).
* (R)-Methylmalonyl-CoA <=> Succinyl-CoA (R00833, EC 5.4.99.2). Catalysed by methylmalonyl-CoA mutase: scpA (DER53_16300), DER53_16305.
* Crotonoyl-CoA <=> (S)-3-Hydroxybutanoyl-CoA. (S)-3-Hydroxybutanoyl-CoA <=> Crotonoyl-CoA + H2O (R03026, EC 4.2.1.17). Catalysed by enoyl-CoA hydratase: DER53_14795; enoyl-CoA hydratase: DER53_01000.
* (S)-3-Hydroxybutanoyl-CoA <=> Acetoacetyl-CoA. (S)-3-Hydroxybutanoyl-CoA + NAD+ <=> Acetoacetyl-CoA + NADH + H+ (R01975, EC 1.1.1.35). Catalysed by 3-hydroxyacyl-CoA dehydrogenase: DER53_02465.
* Acetoacetyl-CoA <=> Acetyl-CoA. 2 Acetyl-CoA <=> CoA + Acetoacetyl-CoA (R00238, EC 2.3.1.16, 2.3.1.9). Catalysed by acetyl-CoA C-acetyltransferase: DER53_04235, DER53_13245; acetyl-CoA acyltransferase: DER53_02460, DER53_10715.
* Catechol <=> 2-Hydroxymuconate semialdehyde. Catechol + Oxygen <=> 2-Hydroxymuconate semialdehyde (R00816, EC 1.13.11.2). Catalysed by catechol 2,3-dioxygenase: DER53_07510.
* 2-Hydroxymuconate <=> gamma-Oxalocrotonate (R03966, EC 5.3.2.6). Catalysed by 4-oxalocrotonate tautomerase: DER53_04290.
* Acetaldehyde <=> Acetyl-CoA. Acetaldehyde + CoA + NAD+ <=> Acetyl-CoA + NADH + H+ (R00228, EC 1.2.1.10). Catalysed by acetaldehyde dehydrogenase (acetylating): DER53_07465, DER53_07480.
* 4-Methylcatechol <=> 2-Hydroxy-5-methyl-cis,cis-muconic semialdehyde. 4-Methylcatechol + Oxygen <=> 2-Hydroxy-5-methyl-cis,cis-muconic semialdehyde (R05295, EC 1.13.11.2). Catalysed by catechol 2,3-dioxygenase: DER53_07510.
* 2-Hydroxy-5-methyl-cis,cis-muconate <=> 2-Oxo-5-methyl-cis-muconate (R05389, EC 5.3.2.6). Catalysed by 4-oxalocrotonate tautomerase: DER53_04290.
* (R)-3-Hydroxybutanoyl-CoA <=> Crotonoyl-CoA. (R)-3-Hydroxybutanoyl-CoA <=> Crotonoyl-CoA + H2O (R03027, EC 4.2.1.55). Catalysed by 3-hydroxybutyryl-CoA dehydratase: DER53_01220.
* (2S)-Ethylmalonyl-CoA <=> (2R)-Ethylmalonyl-CoA (R09979, EC 5.1.99.1). Catalysed by methylmalonyl-CoA/ethylmalonyl-CoA epimerase: mce.
* Oxaloacetate + Acetyl-CoA <=> Citrate. Citrate + CoA <=> Acetyl-CoA + H2O + Oxaloacetate (R00351, EC 2.3.3.1, 2.3.3.5). Catalysed by citrate synthase: citZ.
* Isocitrate <=> Oxalosuccinate. Isocitrate + NADP+ <=> Oxalosuccinate + NADPH + H+ (R01899, EC 1.1.1.42). Catalysed by isocitrate dehydrogenase: icd, DER53_06830.
* Oxalosuccinate <=> 2-Oxoglutarate. Oxalosuccinate <=> 2-Oxoglutarate + CO2 (R00268, EC 1.1.1.42). Catalysed by isocitrate dehydrogenase: icd, DER53_06830.
* 2-Oxoglutarate <=> L-Glutamate. L-Glutamate + NADP+ + H2O <=> 2-Oxoglutarate + Ammonia + NADPH + H+ (R00248, EC 1.4.1.13). Catalysed by glutamate synthase (NADPH) large chain: DER53_06995, gltB (DER53_11255); glutamate synthase (NADPH) small chain: DER53_11260.
* (S)-2-Hydroxyglutarate <=> 2-Oxoglutarate. (S)-2-Hydroxyglutarate + Quinone <=> 2-Oxoglutarate + Hydroquinone (R12217, EC 1.1.5.13). Catalysed by (S)-2-hydroxyglutarate dehydrogenase: lhgO (DER53_08140).
* Glycine <=> L-Serine. 5,10-Methylenetetrahydrofolate + Glycine + H2O <=> Tetrahydrofolate + L-Serine (R00945, EC 2.1.2.1). Catalysed by glycine hydroxymethyltransferase: DER53_04080.
* Hydroxypyruvate <=> D-Glycerate. D-Glycerate + NAD+ <=> Hydroxypyruvate + NADH + H+ (R01388, EC 1.1.1.26). Catalysed by glyoxylate reductase: DER53_02260.
* D-Glycerate <=> 2-Phospho-D-glycerate. D-Glycerate + ATP <=> 2-Phospho-D-glycerate + ADP (R08572, EC 2.7.1.165). Catalysed by glycerate 2-kinase: DER53_04465.
* 2-Phospho-D-glycerate <=> Phosphoenolpyruvate. 2-Phospho-D-glycerate <=> Phosphoenolpyruvate + H2O (R00658, EC 4.2.1.11). Catalysed by enolase 1/2/3: eno (DER53_02765).
* trans-3-Hydroxycinnamate <=> trans-2,3-Dihydroxycinnamate. trans-3-Hydroxycinnamate + Oxygen + NADH + H+ <=> trans-2,3-Dihydroxycinnamate + H2O + NAD+ (R06787, EC 1.14.13.127). Catalysed by 3-(3-hydroxy-phenyl)propionate hydroxylase: DER53_14350.
* Acetate <=> Acetyl-CoA. ATP + Acetate + CoA <=> AMP + Diphosphate + Acetyl-CoA (R00235, EC 6.2.1.1). Catalysed by acetyl-CoA synthetase: DER53_01360, DER53_01410, acsA (DER53_01465).
* 10-Formyltetrahydrofolate <=> 5,10-Methenyltetrahydrofolate. 5,10-Methenyltetrahydrofolate + H2O <=> 10-Formyltetrahydrofolate + H+ (R01655, EC 3.5.4.9). Catalysed by methylenetetrahydrofolate dehydrogenase (NADP+) / methenyltetrahydrofolate cyclohydrolase: folD (DER53_16410).
* 5,10-Methenyltetrahydrofolate <=> 5,10-Methylenetetrahydrofolate. 5,10-Methylenetetrahydrofolate + NADP+ <=> 5,10-Methenyltetrahydrofolate + NADPH (R01220, EC 1.5.1.5). Catalysed by methylenetetrahydrofolate dehydrogenase (NADP+) / methenyltetrahydrofolate cyclohydrolase: folD.
* (2R)-O-Phospho-3-sulfolactate <=> (2R)-3-Sulfolactate. (2R)-O-Phospho-3-sulfolactate + H2O <=> (2R)-3-Sulfolactate + Orthophosphate (R05789, EC 3.1.3.71). Catalysed by 2-phosphosulfolactate phosphatase: DER53_09215.
* (2R)-3-Sulfolactate <=> 3-Sulfopyruvate. (2R)-3-Sulfolactate + NAD+ <=> 3-Sulfopyruvate + NADH + H+ (R07136, EC 1.1.1.37). Catalysed by malate dehydrogenase: mdh.
* L-Aspartate <=> 4-Phospho-L-aspartate. ATP + L-Aspartate <=> ADP + 4-Phospho-L-aspartate (R00480, EC 2.7.2.4). Catalysed by aspartate kinase: DER53_00930, DER53_03595, dapG (DER53_10410).
* 4-Phospho-L-aspartate <=> L-Aspartate 4-semialdehyde. L-Aspartate 4-semialdehyde + Orthophosphate + NADP+ <=> 4-Phospho-L-aspartate + NADPH + H+ (R02291, EC 1.2.1.11). Catalysed by aspartate-semialdehyde dehydrogenase: asd (DER53_10405).
* Cyclohexane-1-carboxylate <=> Cyclohexane-1-carbonyl-CoA. Cyclohexane-1-carboxylate + CoA + ATP <=> Cyclohexane-1-carbonyl-CoA + AMP + Diphosphate (R05620, EC 6.2.1.-). Catalysed by cyclohexanecarboxylate-CoA ligase: DER53_14405.
* 3-Oxopropanoate <=> Acetyl-CoA. 3-Oxopropanoate + CoA + NAD+ <=> Acetyl-CoA + CO2 + NADH + H+ (R00705, EC 1.2.1.18, 1.2.1.27). Catalysed by malonate-semialdehyde dehydrogenase (acetylating) / methylmalonate-semialdehyde dehydrogenase: DER53_15235.

Name of this pathway: Microbial metabolism in diverse environments - Parageobacillus toebii NBRC 107807
KEGG pathway ptb01120
Class: Pathway map
